Alanine, aspartate and glutamate metabolism in Corynebacterium sputi DSM 45148
Subsystem of 1111729.3 (emmamglass/ProbioticsAndWomensHealth), a genome-scale metabolic model of Corynebacterium sputi DSM 45148. It holds 20 reactions and 30 genes.
The model file names no subsystems; reactions are grouped by the subsystem or pathway that their identifiers have in BiGG, VMH, KEGG or MetaCyc, so a group may be only a fragment of its pathway.
Identifiers like ccl:Clocl_1384 are KEGG genes, often of other species, which seem to stand in for this genome's matching genes.

- 2-Oxosuccinamate + H2O <=> NH3 + Oxaloacetate in the cytosol. 2-Oxosuccinamate amidohydrolase (EC 3.5.1.-, 3.5.1.3), encoded by ccl:Clocl_1384 or hgn:E6W36_08880.
- 2-Oxoglutaramate + H2O <=> NH3 + 2-Oxoglutarate in the cytosol. 2-Oxoglutaramate amidohydrolase (EC 3.5.1.-, 3.5.1.111, 3.5.1.3), encoded by ccl:Clocl_1384 or hgn:E6W36_08880.
- NADP + 2 L-Glutamate <=> NADPH + 2-Oxoglutarate + L-Glutamine + H+ in the cytosol. GOGAT (EC 1.4.1.13), encoded by cxe:FOB82_05790 or tpie:A7C91_02310 or clw:CLAC_00300.
- H2O + NADP + L-Glutamate <=> NADPH + NH3 + 2-Oxoglutarate + H+ in the cytosol. Glutamate Dehydrogenase 2 (EC 1.4.1.3, 1.4.1.4), encoded by cxe:FOB82_05790 or tpie:A7C91_02310 or csph:CSPHI_07325 or clw:CLAC_00300.
- GABA + 2-Oxoglutarate <=> 4-Oxobutanoate + L-Glutamate in the cytosol. Gaba Transaminase (EC 2.6.1.19), encoded by cgy:CGLY_01585.
- ATP + NH3 + L-Glutamate => ADP + Phosphate + L-Glutamine + H+ in the cytosol. Glutamate-Ammonia Ligase (EC 6.3.1.2), encoded by cxe:FOB82_01100 or cxe:FOB82_00990 or cxe:FOB82_01010.
- H2O + ATP + L-Aspartate + L-Glutamine => PPi + AMP + L-Glutamate + L-Asparagine + 2 H+ in the cytosol. AS (EC 6.3.5.4), encoded by cxe:FOB82_00915.
- 1-Pyrroline-5-carboxylate + 2 H2O + NADP <=> NADPH + L-Glutamate + H+ in the cytosol. (S)-1-Pyrroline-5-Carboxylate:Nadp+ Oxidoreductase (EC 1.5.1.12), encoded by cgy:CGLY_14735.
- 2 H2O + NAD + 1-Pyrroline-5-carboxylate <=> NADH + L-Glutamate + H+ in the cytosol. 1-Pyrroline-5-Carboxylate Dehydrogenase (EC 1.5.1.12), encoded by cgy:CGLY_14735.
- 2-Oxoglutarate + L-Alanine <=> Pyruvate + L-Glutamate in the cytosol. ALT (EC 2.6.1.2), encoded by csph:CSPHI_11395.
- H2O + NAD + L-Alanine <=> NADH + NH3 + Pyruvate + H+ in the cytosol. L-Alanine:NAD+ oxidoreductase (deaminating) (EC 1.4.1.1), encoded by cqf:GBG65_01985.
- L-Glutamine + D-fructose-6-phosphate <=> L-Glutamate + D-Glucosamine phosphate in the cytosol. Glucosamine--Fructose-6-Phosphate Aminotransferase (Isomerizing) (EC 2.6.1.16), encoded by csph:CSPHI_01995.
- H2O + L-Asparagine => NH3 + L-Aspartate in the cytosol. ASNN (EC 3.5.1.1, 3.5.1.38), encoded by cxe:FOB82_00640.
- Citrulline + ATP + L-Aspartate => PPi + AMP + 2 H+ + L-Argininosuccinate in the cytosol. ARGSS (EC 6.3.4.5), encoded by csph:CSPHI_07145.
- L-Argininosuccinate <=> L-Arginine + Fumarate in the cytosol. 2-(Nomega-L-arginino)succinate arginine-lyase (fumarate-forming) (EC 4.3.2.1), encoded by cxe:FOB82_00030 or cbol:CGC65_22565.
- L-Aspartate <=> NH3 + Fumarate in the cytosol. L-Aspartate ammonia-lyase (EC 3.5.1.38, 4.3.1.1), encoded by cxe:FOB82_12380.
- H2O + O2 + L-Aspartate => NH3 + H2O2 + Oxaloacetate in the cytosol. L-ASPARTATE-OXIDASE-RXN (EC 1.4.3.16, 1.4.3.2), encoded by cxe:FOB82_00445.
- H2O + L-Glutamine => NH3 + L-Glutamate in the cytosol. GLUN (EC 3.5.1.2, 3.5.1.38, 6.3.5.4), encoded by cgy:CGLY_00635 or kii:KocCE7_10220 or csph:CSPHI_06265 or haxi:HAALTHF_04080n or chm:B842_10440 or cxe:FOB82_11935.
- H2O + NADP + 4-Oxobutanoate <=> NADPH + Succinate + 2 H+ in the cytosol. Succinate-Semialdehyde Dehydrogenase (Nad(P)+) (EC 1.2.1.16, 1.2.1.79), encoded by cgy:CGLY_01530 or cgy:CGLY_01590 or csph:CSPHI_09040.
- H2O + NAD + 4-Oxobutanoate <=> NADH + Succinate + 2 H+ in the cytosol. Succinate-semialdehyde dehydrogenase (EC 1.2.1.16, 1.2.1.24), encoded by cgy:CGLY_01530 or cgy:CGLY_01590 or csph:CSPHI_09040.

Genes: cxe:FOB82_00915, cxe:FOB82_01100, cxe:FOB82_00990, cxe:FOB82_01010, cxe:FOB82_00030, cbol:CGC65_22565, csph:CSPHI_07145, cxe:FOB82_00640, ccl:Clocl_1384, hgn:E6W36_08880, cgy:CGLY_00635, kii:KocCE7_10220, csph:CSPHI_06265, haxi:HAALTHF_04080n, chm:B842_10440, cxe:FOB82_11935, cxe:FOB82_05790, tpie:A7C91_02310, clw:CLAC_00300, csph:CSPHI_07325, cgy:CGLY_01585, cgy:CGLY_14735, cgy:CGLY_01530, cgy:CGLY_01590, csph:CSPHI_09040, csph:CSPHI_11395, csph:CSPHI_01995, cxe:FOB82_12380, cxe:FOB82_00445, cqf:GBG65_01985